Cardiolipin Biosynthesis CL(a-13:0/18:2(9Z,11Z)/i-22:0/i-19:0) (SMP0043621, PW044525)

Organism: Homo sapiens
Category: Disease

Description
Cardiolipin (CL) is an important component of the inner mitochondrial membrane where it constitutes about 20% of the total lipid composition. It is essential for the optimal function of numerous enzymes that are involved in mitochondrial energy metabolism. (Wikipedia) Cardiolipin biosynthesis occurs mainly in the mitochondria, but there also exists an alternative synthesis route for CDP-diacylglycerol that takes place in the endoplasmic reticulum. This second route may supplement this pathway. All membrane-localized enzymes are coloured dark green in the image. First, dihydroxyacetone phosphate (or glycerone phosphate) from glycolysis is used by the cytosolic enzyme glycerol-3-phosphate dehydrogenase [NAD(+)] to synthesize sn-glycerol 3-phosphate. Second, the mitochondrial outer membrane enzyme glycerol-3-phosphate acyltransferase esterifies an acyl-group to the sn-1 position of sn-glycerol 3-phosphate to form 1-acyl-sn-glycerol 3-phosphate (lysophosphatidic acid or LPA). Third, the enzyme 1-acyl-sn-glycerol-3-phosphate acyltransferase converts LPA into phosphatidic acid (PA or 1,2-diacyl-sn-glycerol 3-phosphate) by esterifying an acyl-group to the sn-2 position of the glycerol backbone. PA is then transferred to the inner mitochondrial membrane to continue cardiolipin synthesis. Fourth, magnesium-dependent phosphatidate cytidylyltransferase catalyzes the conversion of PA into CDP-diacylglycerol. Fifth, CDP-diacylglycerol--glycerol-3-phosphate 3-phosphatidyltransferase synthesizes phosphatidylglycerophosphate (PGP). Sixth, phosphatidylglycerophosphatase and protein-tyrosine phosphatase dephosphorylates PGP to form phosphatidylglycerol (PG). Last, cardiolipin synthase catalyzes the synthesis of cardiolipin by transferring a phosphatidyl group from a second CDP-diacylglycerol to PG. It requires a divalent metal cation cofactor. Newly synthesized cardiolipins undergo remodeling, a process carried out by the enzyme tafazzin. A mutated tafazzin gene disrupts this post-synthetic remodeling and causes Barth syndrome (BTHS), an X-linked human disease (PMID: 16973164). BTHS patients seem to lack acyl specificity and consequently, many potential cardiolipin species can exist (PMID: 16226238).

Proteins
Phosphatidate cytidylyltransferase 2 (CDS2, O95674); Cardiolipin synthase (CRLS1, Q9UJA2); CDP-diacylglycerol--glycerol-3-phosphate 3-phosphatidyltransferase, mitochondrial (PGS1, Q32NB8); Glycerol-3-phosphate acyltransferase 1, mitochondrial (GPAM, Q9HCL2); Glycerol-3-phosphate dehydrogenase [NAD(+)], cytoplasmic (GPD1, P21695); Phosphatidylglycerophosphatase and protein-tyrosine phosphatase 1 (PTPMT1, Q8WUK0); 1-acyl-sn-glycerol-3-phosphate acyltransferase epsilon (AGPAT5, Q9NUQ2)

Metabolites
(9Z,11Z)-Octadecadienoyl-CoA; Anteisotridecanoyl-CoA; CDP-DG(a-13:0/18:2(9Z,11Z)); CDP-DG(i-22:0/i-19:0); CL(a-13:0/18:2(9Z,11Z)/i-22:0/i-19:0); Coenzyme A; Cytidine monophosphate; Cytidine triphosphate; Dihydroxyacetone phosphate; Glycerol 3-phosphate; Hydrogen Ion; LPA(a-13:0/0:0); NAD; NADH; PA(a-13:0/18:2(9Z,11Z)); PG(a-13:0/18:2(9Z,11Z)); PGP(a-13:0/18:2(9Z,11Z)); Phosphate; Pyrophosphate; Water

Reactions
1. NADH + Dihydroxyacetone phosphate + Hydrogen Ion => NAD + Glycerol 3-phosphate; catalyst: Glycerol-3-phosphate dehydrogenase [NAD(+)], cytoplasmic (GPD1)
2. Anteisotridecanoyl-CoA + Glycerol 3-phosphate => Coenzyme A + LPA(a-13:0/0:0); catalyst: Glycerol-3-phosphate acyltransferase 1, mitochondrial (GPAM)
3. LPA(a-13:0/0:0) + (9Z,11Z)-Octadecadienoyl-CoA => Coenzyme A + PA(a-13:0/18:2(9Z,11Z)); catalyst: 1-acyl-sn-glycerol-3-phosphate acyltransferase epsilon (AGPAT5)
4. Cytidine triphosphate + PA(a-13:0/18:2(9Z,11Z)) => CDP-DG(a-13:0/18:2(9Z,11Z)) + Pyrophosphate; catalyst: Phosphatidate cytidylyltransferase 2 (CDS2); EC 2.7.7.41
5. CDP-DG(a-13:0/18:2(9Z,11Z)) + Glycerol 3-phosphate => Cytidine monophosphate + PGP(a-13:0/18:2(9Z,11Z)); catalyst: CDP-diacylglycerol--glycerol-3-phosphate 3-phosphatidyltransferase, mitochondrial (PGS1); EC 2.7.8.5
6. Water + PGP(a-13:0/18:2(9Z,11Z)) => PG(a-13:0/18:2(9Z,11Z)) + Phosphate; catalyst: Phosphatidylglycerophosphatase and protein-tyrosine phosphatase 1 (PTPMT1)
7. PG(a-13:0/18:2(9Z,11Z)) + CDP-DG(i-22:0/i-19:0) => Cytidine monophosphate + CL(a-13:0/18:2(9Z,11Z)/i-22:0/i-19:0); catalyst: Cardiolipin synthase (CRLS1)

Linked pathways
Glycolysis via Dihydroxyacetone phosphate

References
PMID 16678169, PMID 21173190, PMID 22409430, PMID 18238778, PMID 16460752, PMID 24549054, PMID 7772607, PMID 14702039, PMID 17974005